filtered-Reactions.tbl (DriesClose/Validation-PaRMMoSaHN): linustatin bioactivation
Organism: an organism or community that the file does not name
15 reactions and 3 genes.

1. cellobiose glucohydrolase (rxn00020_c0), EC 3.2.1.21
   H2O + CELB -> 2 beta-D-Glucose  (cytosol)
   Genes: HFBJIN_19315 or HFBJIN_23730 or HFBJIN_25475

2. cellobiose glucohydrolase (rxn00222_c0), EC 3.2.1.21
   H2O + CELB -> 2 D-Glucose  (cytosol)
   Genes: HFBJIN_19315 or HFBJIN_23730 or HFBJIN_25475

3. beta-glucosidase (methyl-alpha-D-glucoside) (rxn09978_c0), EC 3.2.1.21
   H2O + alpha-Methyl-D-glucoside <-> D-Glucose + Methanol  (cytosol)
   Genes: HFBJIN_19315 or HFBJIN_23730 or HFBJIN_25475

4. beta-glucosidase (rxn09979_c0), EC 3.2.1.21
   H2O + beta-Methylglucoside <-> D-Glucose + Methanol  (cytosol)
   Genes: HFBJIN_19315 or HFBJIN_23730 or HFBJIN_25475

5. beta-D-Glucosyl-2-coumarinate glucohydrolase (rxn03402_c0), EC 3.2.1.21
   H2O + beta-D-Glucosyl-2-coumarinate -> D-Glucose + 2-Coumarinate  (cytosol)
   Genes: HFBJIN_19315 or HFBJIN_23730 or HFBJIN_25475

6. D-Glucoside glucohydrolase (rxn06403_c0), EC 3.2.1.21
   H2O + D-Glucoside -> D-Glucose + ROH  (cytosol)
   Genes: HFBJIN_19315 or HFBJIN_23730 or HFBJIN_25475

7. Cyanoglycoside glucohydrolase (rxn06823_c0), EC 3.2.1.21
   H2O + Cyanoglycoside -> D-Glucose + Cyanohydrin  (cytosol)
   Genes: HFBJIN_19315 or HFBJIN_23730 or HFBJIN_25475

8. cellobiose glucohydrolase (rxn15007_c0), EC 3.2.1.21
   H2O + beta-Cellobiose -> 2 beta-D-Glucose  (cytosol)
   Genes: HFBJIN_19315 or HFBJIN_23730 or HFBJIN_25475

9. cellobiose glucohydrolase (rxn15033_c0), EC 3.2.1.21
   H2O + alpha-Cellobiose -> 2 ALPHA-D-GLUCOSE  (cytosol)
   Genes: HFBJIN_19315 or HFBJIN_23730 or HFBJIN_25475

10. Cyanoglycoside glucohydrolase (rxn15501_c0), EC 3.2.1.21
   H2O + Cyanoglycoside -> beta-D-Glucose + Cyanohydrin  (cytosol)
   Genes: HFBJIN_19315 or HFBJIN_23730 or HFBJIN_25475

11. Cyanoglycoside glucohydrolase (rxn15502_c0), EC 3.2.1.21
   H2O + Cyanoglycoside -> Cyanohydrin + ALPHA-D-GLUCOSE  (cytosol)
   Genes: HFBJIN_19315 or HFBJIN_23730 or HFBJIN_25475

12. beta-D-Glucosyl-2-coumarinate glucohydrolase (rxn15505_c0), EC 3.2.1.21
   H2O + beta-D-Glucosyl-2-coumarinate -> beta-D-Glucose + 2-Coumarinate  (cytosol)
   Genes: HFBJIN_19315 or HFBJIN_23730 or HFBJIN_25475

13. beta-D-Glucosyl-2-coumarinate glucohydrolase (rxn15506_c0), EC 3.2.1.21
   H2O + beta-D-Glucosyl-2-coumarinate -> 2-Coumarinate + ALPHA-D-GLUCOSE  (cytosol)
   Genes: HFBJIN_19315 or HFBJIN_23730 or HFBJIN_25475

14. 1,4-beta-D-Glucan glucohydrolase (rxn15575_c0), EC 3.2.1.21
   H2O + Cellulose -> beta-D-Glucose  (cytosol)
   Genes: HFBJIN_19315 or HFBJIN_23730 or HFBJIN_25475

15. Extracellular cellulose degradation (rxn90112_c0), EC 3.2.1.21
   499 H2O + Cellulose-e0 -> 500 D-Glucose  (extracellular space)
   Genes: HFBJIN_19315 or HFBJIN_23730 or HFBJIN_25475